One subsystem of v4.1.2 (Halion1/dFBA-Y.lipo), a genome-scale metabolic model of Yarrowia lipolytica: 30 reactions and 21 genes.

1. 1-pyrroline-5-carboxylate dehydrogenase, EC 1.2.1.88
   1-pyrroline-5-carboxylate + 2 H2O + NAD <=> H+ + L-glutamate + NADH  (mitochondrion)
   Genes: YALI0B09647g
   Evidence: PMID 387737
   Note: Reaction included due to orthology and bidirectional BLAST with S. cerevisiae gene, added by getModelFromHomology

2. aspartate transaminase, EC 2.6.1.1
   L-glutamate + oxaloacetate => 2-oxoglutarate + L-aspartate  (mitochondrion)
   Genes: YALI0B02178g or YALI0F29337g
   Evidence: PMID 1482685
   Note: Reaction included due to orthology with S. cerevisiae gene

3. L-alanine transaminase, EC 2.6.1.2
   2-oxoglutarate + L-alanine <=> L-glutamate + pyruvate  (mitochondrion)
   Genes: YALI0D06325g
   Note: Reaction included due to orthology and bidirectional BLAST with S. cerevisiae gene, added by getModelFromHomology

4. L-erythro-4-hydroxyglutamate:2-oxoglutarate aminotransferase, EC 2.6.1.1
   2-oxoglutarate + erythro-4-hydroxy-L-glutamic acid => L-glutamate + 4-hydroxy-2-oxoglutarate  (mitochondrion)
   Genes: YALI0B02178g or YALI0F29337g
   Note: Reaction included due to orthology with S. cerevisiae gene

5. adenylosuccinate lyase (AICAR), EC 4.3.2.2
   5'-phosphoribosyl-4-(N-succinocarboxamide)-5-aminoimidazole => AICAR + fumarate  (cytoplasm)
   Genes: YALI0B17402g
   Note: Reaction included due to orthology and bidirectional BLAST with S. cerevisiae gene, added by getModelFromHomology

6. adenylosuccinate lyase, EC 4.3.2.2
   adenylo-succinate <=> AMP + fumarate  (cytoplasm)
   Genes: YALI0B17402g
   Note: Reaction included due to orthology and bidirectional BLAST with S. cerevisiae gene, added by getModelFromHomology

7. argininosuccinate lyase, EC 4.3.2.1
   (N(omega)-L-arginino)succinic acid <=> fumarate + L-arginine  (cytoplasm)
   Genes: YALI0D26367g
   Note: Reaction included due to orthology and bidirectional BLAST with S. cerevisiae gene, added by getModelFromHomology

8. alanine glyoxylate aminotransferase, EC 2.6.1.44
   glyoxylate + L-alanine => L-glycine + pyruvate  (cytoplasm)
   Genes: YALI0E16643g
   Note: Reaction included due to bidirectional BLAST with S. cerevisiae gene, added by getModelFromHomology

9. L-1-pyrroline-3-hydroxy-5-carboxylate dehydrogenase, EC 1.2.1.88
   1-pyrroline-3-hydroxy-5-carboxylic acid + 2 H2O + NAD <=> erythro-4-hydroxy-L-glutamic acid + H+ + NADH  (mitochondrion)
   Genes: YALI0B09647g
   Note: Reaction included due to orthology and bidirectional BLAST with S. cerevisiae gene, added by getModelFromHomology

10. L-4-hydroxyglutamate semialdehyde dehydrogenase, EC 1.2.1.88
   H2O + L-4-hydroxyglutamic semialdehyde + NAD <=> erythro-4-hydroxy-L-glutamic acid + 2 H+ + NADH  (mitochondrion)
   Genes: YALI0B09647g
   Note: Reaction included due to orthology and bidirectional BLAST with S. cerevisiae gene, added by getModelFromHomology

11. 4-aminobutyrate transaminase, EC 2.6.1.19
   2-oxoglutarate + gamma-aminobutyrate => L-glutamate + succinic semialdehyde  (cytoplasm)
   Genes: YALI0E18238g
   Evidence: PMID 10590462
   Note: Reaction included due to bidirectional BLAST with S. cerevisiae gene, added by getModelFromHomology

12. aspartate transaminase, EC 2.6.1.1
   2-oxoglutarate + L-aspartate <=> L-glutamate + oxaloacetate  (cytoplasm)
   Genes: YALI0B02178g or YALI0F29337g
   Evidence: PMID 1859361
   Note: Reaction included due to bidirectional BLAST with S. cerevisiae gene, added by getModelFromHomology

13. glutamate decarboxylase, EC 4.1.1.15
   H+ + L-glutamate => carbon dioxide + gamma-aminobutyrate  (cytoplasm)
   Genes: YALI0F08415g
   Evidence: PMID 11031268
   Note: Reaction included due to orthology and bidirectional BLAST with S. cerevisiae gene, added by getModelFromHomology

14. glutamate dehydrogenase (NAD), EC 1.4.1.2
   H2O + L-glutamate + NAD => 2-oxoglutarate + ammonium + H+ + NADH  (cytoplasm)
   Genes: YALI0E09603g
   Evidence: PMID 14554197
   Note: Reaction included due to orthology and bidirectional BLAST with S. cerevisiae gene, added by getModelFromHomology

15. glutamate dehydrogenase (NADP), EC 1.4.1.4
   2-oxoglutarate + ammonium + H+ + NADPH => H2O + L-glutamate + NADP(+)  (cytoplasm)
   Genes: YALI0F17820g
   Note: Reaction included due to orthology and bidirectional BLAST with S. cerevisiae gene, added by getModelFromHomology

16. glutamine synthetase, EC 6.3.1.2
   ammonium + ATP + L-glutamate => ADP + H+ + L-glutamine + phosphate  (cytoplasm)
   Genes: YALI0F00506g
   Evidence: PMID 9611819
   Note: Reaction included due to bidirectional BLAST with S. cerevisiae gene, added by getModelFromHomology

17. asparagine synthase (glutamine-hydrolysing), EC 6.3.5.4
   ATP + H2O + L-aspartate + L-glutamine => AMP + diphosphate + H+ + L-asparagine + L-glutamate  (cytoplasm)
   Genes: YALI0A13387g
   Evidence: PMID 9881155
   Note: Reaction included due to orthology and bidirectional BLAST with S. cerevisiae gene, added by getModelFromHomology

18. L-asparaginase, EC 3.5.1.1
   H2O + L-asparagine <=> ammonium + L-aspartate  (cytoplasm)
   Evidence: PMID 8026756
   Note: Added via addRxnsGenesMets()

19. adenylosuccinate synthase, EC 6.3.4.4
   GTP + IMP + L-aspartate => adenylo-succinate + GDP + 2 H+ + phosphate  (cytoplasm)
   Genes: YALI0E28963g
   Note: Reaction included due to orthology and bidirectional BLAST with S. cerevisiae gene, added by getModelFromHomology

20. argininosuccinate synthase, EC 6.3.4.5
   ATP + L-aspartate + L-citrulline <=> (N(omega)-L-arginino)succinic acid + AMP + diphosphate + H+  (cytoplasm)
   Evidence: PMID 35347
   Note: Identified by MENECO to produce biomass components

21. aspartate carbamoyltransferase, EC 2.1.3.2, 6.3.5.5
   carbamoyl phosphate + L-aspartate => H+ + N-carbamoyl-L-aspartate + phosphate  (cytoplasm)
   Genes: YALI0C23969g or YALI0D07370g or YALI0E09493g
   Note: Reaction included due to bidirectional BLAST with S. cerevisiae gene, added by getModelFromHomology

22. carbamoyl-phosphate synthase (glutamine-hydrolysing), EC 2.1.3.2, 6.3.5.5
   2 ATP + bicarbonate + H2O + L-glutamine => 2 ADP + carbamoyl phosphate + 2 H+ + L-glutamate + phosphate  (cytoplasm)
   Genes: YALI0E09493g or (YALI0C23969g and YALI0D07370g)
   Note: Reaction included due to orthology and bidirectional BLAST with S. cerevisiae gene, added by getModelFromHomology, manual curated grRules

23. glutamate synthase (NADH2), EC 1.4.1.14
   2-oxoglutarate + H+ + L-glutamine + NADH => 2 L-glutamate + NAD  (cytoplasm)
   Genes: YALI0B19998g
   Evidence: PMID 9657994
   Note: Reaction included due to orthology and bidirectional BLAST with S. cerevisiae gene, added by getModelFromHomology

24. glutamine-fructose-6-phosphate transaminase, EC 2.6.1.16
   D-fructose 6-phosphate + L-glutamine => alpha-D-glucosamine 6-phosphate + L-glutamate  (cytoplasm)
   Genes: YALI0B21428g
   Evidence: PMID 2656689
   Note: Reaction included due to orthology and bidirectional BLAST with S. cerevisiae gene, added by getModelFromHomology

25. phosphoribosylpyrophosphate amidotransferase, EC 2.4.2.14
   H2O + L-glutamine + PRPP => 5-phosphoribosylamine + diphosphate + L-glutamate  (cytoplasm)
   Genes: YALI0B15304g
   Note: Reaction included due to orthology and bidirectional BLAST with S. cerevisiae gene, added by getModelFromHomology

26. succinate-semialdehyde dehydrogenase (NADP), EC 1.2.1.16
   H2O + NADP(+) + succinic semialdehyde => 2 H+ + NADPH + succinate  (cytoplasm)
   Genes: YALI0F26191g
   Evidence: PMID 11031268
   Note: Reaction included due to bidirectional BLAST with S. cerevisiae gene, added by getModelFromHomology

27. L-erythro-4-hydroxyglutamate:2-oxoglutarate aminotransferase, EC 2.6.1.1
   2-oxoglutarate + erythro-4-hydroxy-L-glutamic acid => L-glutamate + 4-hydroxy-2-oxoglutarate  (cytoplasm)
   Genes: YALI0B02178g or YALI0F29337g
   Note: Reaction included due to bidirectional BLAST with S. cerevisiae gene, added by getModelFromHomology

28. aspartate transaminase, EC 2.6.1.1
   2-oxoglutarate + L-aspartate <=> L-glutamate + oxaloacetate  (peroxisome)
   Genes: YALI0B02178g or YALI0F29337g
   Evidence: PMID 9288922
   Note: Reaction included due to bidirectional BLAST with S. cerevisiae gene, added by getModelFromHomology

29. tyrosine transaminase, EC 2.6.1.1
   3-(4-hydroxyphenyl)pyruvate + L-glutamate => 2-oxoglutarate + L-tyrosine  (peroxisome)
   Genes: YALI0B02178g or YALI0F29337g
   Note: Reaction included due to bidirectional BLAST with S. cerevisiae gene, added by getModelFromHomology

30. L-erythro-4-hydroxyglutamate:2-oxoglutarate aminotransferase, EC 2.6.1.1
   2-oxoglutarate + erythro-4-hydroxy-L-glutamic acid => 4-hydroxy-2-oxoglutarate + L-glutamate  (peroxisome)
   Genes: YALI0B02178g or YALI0F29337g
   Note: Reaction included due to bidirectional BLAST with S. cerevisiae gene, added by getModelFromHomology

Subsystem: Alanine, aspartate and glutamate metabolism